Pathway: Metabolic pathways - Bacillus pumilus MTCC B6033 (part 2 of 7)
KEGG pathway bpum01100
Organism: Bacillus pumilus MTCC B6033 (Prokaryotes > Bacteria > Bacilli > Bacillus)
Projected from a reference pathway through KEGG orthologs, so not all of it need apply to this organism.
Only part of this genome's gene assignments is listed here.

Menaquinone biosynthesis, chorismate (+ polyprenyl-PP) => menaquinol (module M00116, complete in this genome)
5) 2-Succinylbenzoate <=> 2-Succinylbenzoyl-CoA. ATP + 2-Succinylbenzoate + CoA <=> AMP + Diphosphate + 2-Succinylbenzoyl-CoA (R04030, EC 6.2.1.26). Catalysed by o-succinylbenzoate---CoA ligase: BW16_14640.
6) 2-Succinylbenzoyl-CoA <=> 1,4-Dihydroxy-2-naphthoyl-CoA. 2-Succinylbenzoyl-CoA <=> 1,4-Dihydroxy-2-naphthoyl-CoA + H2O (R07263, EC 4.1.3.36). Catalysed by naphthoate synthase: BW16_14645.
7) 1,4-Dihydroxy-2-naphthoyl-CoA <=> 1,4-Dihydroxy-2-naphthoate. 1,4-Dihydroxy-2-naphthoyl-CoA + H2O <=> 1,4-Dihydroxy-2-naphthoate + CoA (R07262, EC 3.1.2.28). Catalysed by 1,4-dihydroxy-2-naphthoyl-CoA hydrolase: BW16_15365.
8) 1,4-Dihydroxy-2-naphthoate + all-trans-Polyprenyl diphosphate <=> Demethylmenaquinol. all-trans-Polyprenyl diphosphate + 1,4-Dihydroxy-2-naphthoate <=> Demethylmenaquinol + Diphosphate + CO2 (R10757, EC 2.5.1.74). Catalysed by 1,4-dihydroxy-2-naphthoate polyprenyltransferase: BW16_14665.
9) Demethylmenaquinol <=> Menaquinol. Demethylmenaquinol + S-Adenosyl-L-methionine <=> Menaquinol + S-Adenosyl-L-homocysteine (R09736, EC 2.1.1.163). Catalysed by demethylmenaquinone methyltransferase / 2-methoxy-6-polyprenyl-1,4-benzoquinol methylase: BW16_10940.

C5 isoprenoid biosynthesis, non-mevalonate pathway (module M00096, complete in this genome)
1) D-Glyceraldehyde 3-phosphate + Pyruvate <=> 1-Deoxy-D-xylulose 5-phosphate. Pyruvate + D-Glyceraldehyde 3-phosphate <=> 1-Deoxy-D-xylulose 5-phosphate + CO2 (R05636, EC 2.2.1.7). Catalysed by 1-deoxy-D-xylulose-5-phosphate synthase: BW16_11710.
2) 1-Deoxy-D-xylulose 5-phosphate <=> 2-C-Methyl-D-erythritol 4-phosphate. 2-C-Methyl-D-erythritol 4-phosphate + NADP+ <=> 1-Deoxy-D-xylulose 5-phosphate + NADPH + H+ (R05688, EC 1.1.1.267). Catalysed by 1-deoxy-D-xylulose-5-phosphate reductoisomerase: BW16_08635.
3) 2-C-Methyl-D-erythritol 4-phosphate <=> 4-(Cytidine 5'-diphospho)-2-C-methyl-D-erythritol. 2-C-Methyl-D-erythritol 4-phosphate + CTP <=> 4-(Cytidine 5'-diphospho)-2-C-methyl-D-erythritol + Diphosphate (R05633, EC 2.7.7.60). Catalysed by 2-C-methyl-D-erythritol 4-phosphate cytidylyltransferase: BW16_00605.
4) 4-(Cytidine 5'-diphospho)-2-C-methyl-D-erythritol <=> 2-Phospho-4-(cytidine 5'-diphospho)-2-C-methyl-D-erythritol. 4-(Cytidine 5'-diphospho)-2-C-methyl-D-erythritol + ATP <=> 2-Phospho-4-(cytidine 5'-diphospho)-2-C-methyl-D-erythritol + ADP (R05634, EC 2.7.1.148). Catalysed by 4-diphosphocytidyl-2-C-methyl-D-erythritol kinase: ipk (BW16_00300).
5) 2-Phospho-4-(cytidine 5'-diphospho)-2-C-methyl-D-erythritol <=> 2-C-Methyl-D-erythritol 2,4-cyclodiphosphate. 2-Phospho-4-(cytidine 5'-diphospho)-2-C-methyl-D-erythritol <=> 2-C-Methyl-D-erythritol 2,4-cyclodiphosphate + CMP (R05637, EC 4.6.1.12). Catalysed by 2-C-methyl-D-erythritol 2,4-cyclodiphosphate synthase: BW16_00610.
6) 2-C-Methyl-D-erythritol 2,4-cyclodiphosphate <=> 1-Hydroxy-2-methyl-2-butenyl 4-diphosphate. 2-C-Methyl-D-erythritol 2,4-cyclodiphosphate + 2 Reduced ferredoxin <=> 1-Hydroxy-2-methyl-2-butenyl 4-diphosphate + H2O + 2 Oxidized ferredoxin (R08689, EC 1.17.7.1). Catalysed by (E)-4-hydroxy-3-methylbut-2-enyl-diphosphate synthase: BW16_12110. Alternatively: 1-Hydroxy-2-methyl-2-butenyl 4-diphosphate + H2O + Oxidized flavodoxin <=> 2-C-Methyl-D-erythritol 2,4-cyclodiphosphate + Reduced flavodoxin (R10859, EC 1.17.7.3). Catalysed by (E)-4-hydroxy-3-methylbut-2-enyl-diphosphate synthase: BW16_12110.
7) 1-Hydroxy-2-methyl-2-butenyl 4-diphosphate <=> Isopentenyl diphosphate. 1-Hydroxy-2-methyl-2-butenyl 4-diphosphate + 2 Reduced ferredoxin + 2 H+ <=> Isopentenyl diphosphate + 2 Oxidized ferredoxin + H2O (R05884, EC 1.17.7.4). Catalysed by 4-hydroxy-3-methylbut-2-en-1-yl diphosphate reductase: BW16_12175.
8) Isopentenyl diphosphate <=> Dimethylallyl diphosphate (R01123, EC 5.3.3.2). Catalysed by isopentenyl-diphosphate Delta-isomerase: BW16_11010.

Heme biosynthesis, bacteria, glutamyl-tRNA => coproporphyrin III => heme (module M00926, complete in this genome)
1) L-Glutamyl-tRNA(Glu) <=> (S)-4-Amino-5-oxopentanoate. L-Glutamyl-tRNA(Glu) + NADPH + H+ <=> (S)-4-Amino-5-oxopentanoate + tRNA(Glu) + NADP+ (R04109, EC 1.2.1.70). Catalysed by glutamyl-tRNA reductase: BW16_13300.
2) (S)-4-Amino-5-oxopentanoate <=> 5-Aminolevulinate. 5-Aminolevulinate <=> (S)-4-Amino-5-oxopentanoate (R02272, EC 5.4.3.8). Catalysed by glutamate-1-semialdehyde 2,1-aminomutase: BW16_04415, BW16_13275.
3) 5-Aminolevulinate <=> Porphobilinogen. 2 5-Aminolevulinate <=> Porphobilinogen + 2 H2O (R00036, EC 4.2.1.24). Catalysed by porphobilinogen synthase: BW16_13280.
4) Porphobilinogen <=> Hydroxymethylbilane. 4 Porphobilinogen + H2O <=> Hydroxymethylbilane + 4 Ammonia (R00084, EC 2.5.1.61). Catalysed by hydroxymethylbilane synthase: BW16_13290.
5) Hydroxymethylbilane <=> Uroporphyrinogen III. Hydroxymethylbilane <=> Uroporphyrinogen III + H2O (R03165, EC 4.2.1.75). Catalysed by uroporphyrinogen-III synthase: BW16_09890, BW16_13285.
6) Uroporphyrinogen III <=> Coproporphyrinogen III. Uroporphyrinogen III <=> Coproporphyrinogen III + 4 CO2 (R03197, EC 4.1.1.37). Catalysed by uroporphyrinogen decarboxylase: BW16_05195.
7) Coproporphyrinogen III <=> Coproporphyrin III. Coproporphyrinogen III + 3 Oxygen <=> Coproporphyrin III + 3 Hydrogen peroxide (R04178, EC 1.3.3.15). Catalysed by protoporphyrinogen/coproporphyrinogen III oxidase: BW16_05205.
8) Coproporphyrin III <=> Fe-coproporphyrin III. Fe-coproporphyrin III + 2 H+ <=> Coproporphyrin III + Fe2+ (R11329, EC 4.99.1.9). Catalysed by protoporphyrin/coproporphyrin ferrochelatase: BW16_05200.
9) Fe-coproporphyrin III <=> Heme. Fe-coproporphyrin III + 2 Hydrogen peroxide <=> Heme + 2 CO2 + 4 H2O (R11522, EC 1.3.98.5). Catalysed by hydrogen peroxide-dependent heme synthase: BW16_18140.

Thiamine biosynthesis, prokaryotes, AIR (+ DXP/glycine) => TMP/TPP (module M00895, complete in this genome)
1) Sulfur-carrier protein <=> Adenylyl-[sulfur-carrier protein]. Sulfur-carrier protein + ATP <=> Adenylyl-[sulfur-carrier protein] + Diphosphate (R07459, EC 2.7.7.73). Catalysed by sulfur carrier protein ThiS adenylyltransferase: BW16_06235.
2) Adenylyl-[sulfur-carrier protein] <=> Thiocarboxy-[sulfur-carrier protein]. [Enzyme]-S-sulfanylcysteine + Adenylyl-[sulfur-carrier protein] + Reduced acceptor <=> AMP + Thiocarboxy-[sulfur-carrier protein] + [Enzyme]-cysteine + Acceptor (R07461, EC 2.8.1.4). Catalysed by tRNA uracil 4-sulfurtransferase: BW16_14040.
3) New starting compound: Glycine <=> Iminoglycine. Glycine + Oxygen <=> Iminoglycine + Hydrogen peroxide (R07463, EC 1.4.3.19). Catalysed by glycine oxidase: BW16_06220.
4) 1-Deoxy-D-xylulose 5-phosphate + Iminoglycine + Thiocarboxy-[sulfur-carrier protein] <=> 2-[(2R,5Z)-2-Carboxy-4-methylthiazol-5(2H)-ylidene]ethyl phosphate. 1-Deoxy-D-xylulose 5-phosphate + Iminoglycine + Thiocarboxy-[sulfur-carrier protein] <=> 2-[(2R,5Z)-2-Carboxy-4-methylthiazol-5(2H)-ylidene]ethyl phosphate + Sulfur-carrier protein + 2 H2O (R10247, EC 2.8.1.10). Catalysed by thiazole synthase: BW16_06230.
5) 2-[(2R,5Z)-2-Carboxy-4-methylthiazol-5(2H)-ylidene]ethyl phosphate <=> 2-(2-Carboxy-4-methylthiazol-5-yl)ethyl phosphate (R09977, EC 5.3.99.10). Catalysed by thiazole tautomerase (transcriptional regulator TenI): BW16_06215.
6) New starting compound: Aminoimidazole ribotide <=> 4-Amino-2-methyl-5-(phosphooxymethyl)pyrimidine. Aminoimidazole ribotide + S-Adenosyl-L-methionine <=> 4-Amino-2-methyl-5-(phosphooxymethyl)pyrimidine + 5'-Deoxyadenosine + L-Methionine + Formate + CO (R03472, EC 4.1.99.17). Catalysed by phosphomethylpyrimidine synthase: BW16_13115.
7) 4-Amino-2-methyl-5-(phosphooxymethyl)pyrimidine <=> 4-Amino-5-hydroxymethyl-2-methylpyrimidine diphosphate. ATP + 4-Amino-2-methyl-5-(phosphooxymethyl)pyrimidine <=> ADP + 4-Amino-5-hydroxymethyl-2-methylpyrimidine diphosphate (R04509, EC 2.7.4.7). Catalysed by hydroxymethylpyrimidine/phosphomethylpyrimidine kinase: BW16_06240.
8) 4-Amino-5-hydroxymethyl-2-methylpyrimidine diphosphate + 2-(2-Carboxy-4-methylthiazol-5-yl)ethyl phosphate <=> Thiamin monophosphate. 4-Amino-5-hydroxymethyl-2-methylpyrimidine diphosphate + 2-(2-Carboxy-4-methylthiazol-5-yl)ethyl phosphate <=> Thiamin monophosphate + Diphosphate + CO2 (R10712, EC 2.5.1.3). Catalysed by thiamine-phosphate pyrophosphorylase: thiE (BW16_18455).
9) Thiamin monophosphate <=> Thiamin diphosphate. ATP + Thiamin monophosphate <=> ADP + Thiamin diphosphate (R00617, EC 2.7.4.16). Catalysed by thiamine-monophosphate kinase: BW16_03030.

Deoxyribonucleotide biosynthesis, ADP/GDP/CDP/UDP => dATP/dGTP/dCTP/dUTP (module M00053, complete in this genome)
1) ADP <=> dADP. dADP + Thioredoxin disulfide + H2O <=> Thioredoxin + ADP (R02017, EC 1.17.4.1). Catalysed by ribonucleoside-diphosphate reductase alpha chain: BW16_09025; ribonucleoside-diphosphate reductase beta chain: BW16_09030.
2) dADP <=> dATP. ATP + dADP <=> ADP + dATP (R01137, EC 2.7.4.6). Catalysed by nucleoside-diphosphate kinase: BW16_10930.
3) New starting compound: GDP <=> dGDP. dGDP + Thioredoxin disulfide + H2O <=> GDP + Thioredoxin (R02019, EC 1.17.4.1). Catalysed by ribonucleoside-diphosphate reductase alpha chain: BW16_09025; ribonucleoside-diphosphate reductase beta chain: BW16_09030.
4) dGDP <=> dGTP. ATP + dGDP <=> ADP + dGTP (R01857, EC 2.7.4.6). Catalysed by nucleoside-diphosphate kinase: BW16_10930.
5) New starting compound: CDP <=> dCDP. dCDP + Thioredoxin disulfide + H2O <=> Thioredoxin + CDP (R02024, EC 1.17.4.1). Catalysed by ribonucleoside-diphosphate reductase alpha chain: BW16_09025; ribonucleoside-diphosphate reductase beta chain: BW16_09030.
6) dCDP <=> dCTP. ATP + dCDP <=> ADP + dCTP (R02326, EC 2.7.4.6). Catalysed by nucleoside-diphosphate kinase: BW16_10930.
7) New starting compound: UDP <=> dUDP. dUDP + Thioredoxin disulfide + H2O <=> Thioredoxin + UDP (R02018, EC 1.17.4.1). Catalysed by ribonucleoside-diphosphate reductase alpha chain: BW16_09025; ribonucleoside-diphosphate reductase beta chain: BW16_09030.
8) dUDP <=> dUTP. ATP + dUDP <=> ADP + dUTP (R02331, EC 2.7.4.6). Catalysed by nucleoside-diphosphate kinase: BW16_10930.

Siroheme biosynthesis, glutamyl-tRNA => siroheme (module M00846, complete in this genome)
1) L-Glutamyl-tRNA(Glu) <=> (S)-4-Amino-5-oxopentanoate. Reaction R04109 (BW16_13300), as in step 1 of module M00926.
2) (S)-4-Amino-5-oxopentanoate <=> 5-Aminolevulinate. Reaction R02272 (BW16_04415, BW16_13275), as in step 2 of module M00926.
3) 5-Aminolevulinate <=> Porphobilinogen. Reaction R00036 (BW16_13280), as in step 3 of module M00926.
4) Porphobilinogen <=> Hydroxymethylbilane. Reaction R00084 (BW16_13290), as in step 4 of module M00926.
5) Hydroxymethylbilane <=> Uroporphyrinogen III. Reaction R03165 (BW16_09890, BW16_13285), as in step 5 of module M00926.
6) Uroporphyrinogen III <=> Precorrin 2. 2 S-Adenosyl-L-methionine + Uroporphyrinogen III <=> 2 S-Adenosyl-L-homocysteine + Precorrin 2 (R03194, EC 2.1.1.107). Catalysed by uroporphyrin-III C-methyltransferase: BW16_08165.
7) Precorrin 2 <=> Sirohydrochlorin. Precorrin 2 + NAD+ <=> Sirohydrochlorin + NADH + H+ (R03947, EC 1.3.1.76). Catalysed by precorrin-2 dehydrogenase: BW16_08175.
8) Sirohydrochlorin <=> Siroheme. Siroheme + 2 H+ <=> Fe2+ + Sirohydrochlorin (R02864, EC 4.99.1.4). Catalysed by sirohydrochlorin ferrochelatase: BW16_08170.

PreQ1 biosynthesis, GTP => 7-Aminomethyl-7-deazaguanine (module M00988, complete in this genome)
1) GTP <=> Formamidopyrimidine nucleoside triphosphate. Reaction R00428 (BW16_10955, BW16_03670), as in step 1 of module M00126.
2) Formamidopyrimidine nucleoside triphosphate <=> 2,5-Diaminopyrimidine nucleoside triphosphate. Reaction R05046 (BW16_10955, BW16_03670), as in step 2 of module M00126.
3) 2,5-Diaminopyrimidine nucleoside triphosphate <=> 2,5-Diamino-6-(5'-triphosphoryl-3',4'-trihydroxy-2'-oxopentyl)-amino-4-oxopyrimidine. Reaction R05048 (BW16_10955, BW16_03670), as in step 3 of module M00126.
4) 2,5-Diamino-6-(5'-triphosphoryl-3',4'-trihydroxy-2'-oxopentyl)-amino-4-oxopyrimidine <=> 7,8-Dihydroneopterin 3'-triphosphate. Reaction R04639 (BW16_10955, BW16_03670), as in step 4 of module M00126.
5) 7,8-Dihydroneopterin 3'-triphosphate <=> 6-Carboxy-5,6,7,8-tetrahydropterin. 7,8-Dihydroneopterin 3'-triphosphate + H2O <=> 6-Carboxy-5,6,7,8-tetrahydropterin + Acetaldehyde + Triphosphate (R09959, EC 4.1.2.50). Catalysed by 6-pyruvoyltetrahydropterin/6-carboxytetrahydropterin synthase: BW16_07135.
6) 6-Carboxy-5,6,7,8-tetrahydropterin <=> 7-Carboxy-7-carbaguanine. 6-Carboxy-5,6,7,8-tetrahydropterin <=> 7-Carboxy-7-carbaguanine + Ammonia (R10002, EC 4.3.99.3). Catalysed by 7-carboxy-7-deazaguanine synthase: BW16_07140.
7) 7-Carboxy-7-carbaguanine <=> 7-Cyano-7-carbaguanine. 2 ATP + Ammonia + 7-Carboxy-7-carbaguanine <=> 2 AMP + 2 Diphosphate + 7-Cyano-7-carbaguanine (R09978, EC 6.3.4.20). Catalysed by 7-cyano-7-deazaguanine synthase: BW16_07130.
8) 7-Cyano-7-carbaguanine <=> 7-Aminomethyl-7-carbaguanine. 7-Aminomethyl-7-carbaguanine + 2 NADP+ <=> 7-Cyano-7-carbaguanine + 2 NADPH + 2 H+ (R07605, EC 1.7.1.13). Catalysed by 7-cyano-7-deazaguanine reductase: BW16_07145.

Shikimate pathway, phosphoenolpyruvate + erythrose-4P => chorismate (module M00022, complete in this genome)
1) Phosphoenolpyruvate + D-Erythrose 4-phosphate <=> 2-Dehydro-3-deoxy-D-arabino-heptonate 7-phosphate. Phosphoenolpyruvate + D-Erythrose 4-phosphate + H2O <=> 2-Dehydro-3-deoxy-D-arabino-heptonate 7-phosphate + Orthophosphate (R01826, EC 2.5.1.54). Catalysed by 3-deoxy-7-phosphoheptulonate synthase / chorismate mutase: BW16_14155.
2) 2-Dehydro-3-deoxy-D-arabino-heptonate 7-phosphate <=> 3-Dehydroquinate. 2-Dehydro-3-deoxy-D-arabino-heptonate 7-phosphate <=> 3-Dehydroquinate + Orthophosphate (R03083, EC 4.2.3.4). Catalysed by 3-dehydroquinate synthase: BW16_10915.
3) 3-Dehydroquinate <=> 3-Dehydroshikimate. 3-Dehydroquinate <=> 3-Dehydroshikimate + H2O (R03084, EC 4.2.1.10). Catalysed by 3-dehydroquinate dehydratase I: BW16_01825; 3-dehydroquinate dehydratase II: BW16_11810.
4) 3-Dehydroshikimate <=> Shikimate. Shikimate + NADP+ <=> 3-Dehydroshikimate + NADPH + H+ (R02413, EC 1.1.1.25). Catalysed by shikimate dehydrogenase: BW16_12430.
5) Shikimate <=> Shikimate 3-phosphate. ATP + Shikimate <=> ADP + Shikimate 3-phosphate (R02412, EC 2.7.1.71). Catalysed by shikimate kinase: BW16_01860.
6) Shikimate 3-phosphate <=> 5-O-(1-Carboxyvinyl)-3-phosphoshikimate. Phosphoenolpyruvate + Shikimate 3-phosphate <=> Orthophosphate + 5-O-(1-Carboxyvinyl)-3-phosphoshikimate (R03460, EC 2.5.1.19). Catalysed by 3-phosphoshikimate 1-carboxyvinyltransferase: BW16_10865.
7) 5-O-(1-Carboxyvinyl)-3-phosphoshikimate <=> Chorismate. 5-O-(1-Carboxyvinyl)-3-phosphoshikimate <=> Chorismate + Orthophosphate (R01714, EC 4.2.3.5). Catalysed by chorismate synthase: BW16_10920.

Citrate cycle, first carbon oxidation, oxaloacetate => 2-oxoglutarate (module M00010, complete in this genome)
1) Oxaloacetate + Acetyl-CoA <=> Citrate. Citrate + CoA <=> Acetyl-CoA + H2O + Oxaloacetate (R00351, EC 2.3.3.1, 2.3.3.5). Catalysed by citrate synthase: BW16_10135, BW16_13790.
2) Citrate <=> Isocitrate. Citrate <=> cis-Aconitate + H2O (R01325, EC 4.2.1.3). Catalysed by aconitate hydratase: BW16_09365. Then: Isocitrate <=> cis-Aconitate + H2O (R01900, EC 4.2.1.3). Catalysed by aconitate hydratase: BW16_09365. Alternatively: Citrate <=> Isocitrate (R01324, EC 4.2.1.3). Catalysed by aconitate hydratase: BW16_09365.
3) Isocitrate <=> 2-Oxoglutarate. Isocitrate + NADP+ <=> Oxalosuccinate + NADPH + H+ (R01899, EC 1.1.1.42). Catalysed by isocitrate dehydrogenase: BW16_13785. Then: Oxalosuccinate <=> 2-Oxoglutarate + CO2 (R00268, EC 1.1.1.42). Catalysed by isocitrate dehydrogenase: BW16_13785. Alternatively: Isocitrate + NADP+ <=> 2-Oxoglutarate + CO2 + NADPH + H+ (R00267, EC 1.1.1.42). Catalysed by isocitrate dehydrogenase: BW16_13785.

UDP-MurNAc biosynthesis, Fru-6P => UDP-MurNAc (module M00995, complete in this genome)
1) D-Fructose 6-phosphate <=> D-Glucosamine 6-phosphate. L-Glutamine + D-Fructose 6-phosphate <=> L-Glutamate + D-Glucosamine 6-phosphate (R00768, EC 2.6.1.16). Catalysed by glutamine---fructose-6-phosphate transaminase (isomerizing): BW16_01075.
2) D-Glucosamine 6-phosphate <=> alpha-D-Glucosamine 1-phosphate. alpha-D-Glucosamine 1-phosphate <=> D-Glucosamine 6-phosphate (R02060, EC 5.4.2.10). Catalysed by phosphoglucosamine mutase: BW16_01070.
3) alpha-D-Glucosamine 1-phosphate <=> N-Acetyl-alpha-D-glucosamine 1-phosphate. Acetyl-CoA + alpha-D-Glucosamine 1-phosphate <=> CoA + N-Acetyl-alpha-D-glucosamine 1-phosphate (R05332, EC 2.3.1.157). Catalysed by bifunctional UDP-N-acetylglucosamine pyrophosphorylase / glucosamine-1-phosphate N-acetyltransferase: glmU (BW16_00320).
4) N-Acetyl-alpha-D-glucosamine 1-phosphate <=> UDP-N-acetyl-alpha-D-glucosamine. UTP + N-Acetyl-alpha-D-glucosamine 1-phosphate <=> Diphosphate + UDP-N-acetyl-alpha-D-glucosamine (R00416, EC 2.7.7.23). Catalysed by bifunctional UDP-N-acetylglucosamine pyrophosphorylase / glucosamine-1-phosphate N-acetyltransferase: glmU.
5) UDP-N-acetyl-alpha-D-glucosamine <=> UDP-N-acetyl-3-(1-carboxyvinyl)-D-glucosamine. Phosphoenolpyruvate + UDP-N-acetyl-alpha-D-glucosamine <=> UDP-N-acetyl-3-(1-carboxyvinyl)-D-glucosamine + Orthophosphate (R00660, EC 2.5.1.7). Catalysed by UDP-N-acetylglucosamine 1-carboxyvinyltransferase: BW16_17655, BW16_17820.
6) UDP-N-acetyl-3-(1-carboxyvinyl)-D-glucosamine <=> UDP-N-acetylmuramate. UDP-N-acetylmuramate + NAD+ <=> UDP-N-acetyl-3-(1-carboxyvinyl)-D-glucosamine + NADH + H+ (R03191, EC 1.3.1.98). Catalysed by UDP-N-acetylmuramate dehydrogenase: BW16_07940. Alternatively: UDP-N-acetylmuramate + NADP+ <=> UDP-N-acetyl-3-(1-carboxyvinyl)-D-glucosamine + NADPH + H+ (R03192, EC 1.3.1.98). Catalysed by UDP-N-acetylmuramate dehydrogenase: BW16_07940.

Methylcitrate cycle (module M00982, complete in this genome)
1) Oxaloacetate + Propanoyl-CoA <=> 2-Methylcitrate. 2-Methylcitrate + CoA <=> Propanoyl-CoA + Oxaloacetate + H2O (R00931, EC 2.3.3.5). Catalysed by 2-methylcitrate synthase: BW16_13790.
2) 2-Methylcitrate <=> 2-Methyl-trans-aconitate. Reaction R11263.
3) 2-Methyl-trans-aconitate <=> (Z)-But-2-ene-1,2,3-tricarboxylate. Reaction R11264.
- Alternative to steps 2-3: 2-Methylcitrate <=> (Z)-But-2-ene-1,2,3-tricarboxylate. 2-Methylcitrate <=> (Z)-But-2-ene-1,2,3-tricarboxylate + H2O (R04424, EC 4.2.1.79). Catalysed by 2-methylcitrate dehydratase: prpD (BW16_10130).
4) (Z)-But-2-ene-1,2,3-tricarboxylate <=> (2S,3R)-3-Hydroxybutane-1,2,3-tricarboxylate. (2S,3R)-3-Hydroxybutane-1,2,3-tricarboxylate <=> (Z)-But-2-ene-1,2,3-tricarboxylate + H2O (R04425, EC 4.2.1.99). Catalysed by aconitate hydratase A / 2-methylisocitrate dehydratase: BW16_09365.
5) (2S,3R)-3-Hydroxybutane-1,2,3-tricarboxylate <=> Succinate. (2S,3R)-3-Hydroxybutane-1,2,3-tricarboxylate <=> Pyruvate + Succinate (R00409, EC 4.1.3.30). Catalysed by methylisocitrate lyase: BW16_10125.
6) Succinate <=> Fumarate. Quinone + Succinate <=> Hydroquinone + Fumarate (R02164, EC 1.3.5.1). Catalysed by succinate dehydrogenase flavoprotein subunit: sdhA (BW16_13530); succinate dehydrogenase iron-sulfur subunit: sdhB (BW16_13525); succinate dehydrogenase cytochrome b subunit: BW16_13535.
7) Fumarate <=> (S)-Malate. (S)-Malate <=> Fumarate + H2O (R01082, EC 4.2.1.2). Catalysed by fumarate hydratase, class II: BW16_15965.
8) (S)-Malate <=> Oxaloacetate. (S)-Malate + NAD+ <=> Oxaloacetate + NADH + H+ (R00342, EC 1.1.1.37). Catalysed by malate dehydrogenase: BW16_13780.

Ornithine biosynthesis, glutamate => ornithine (module M00028, complete in this genome)
1) L-Glutamate <=> N-Acetyl-L-glutamate. Acetyl-CoA + L-Glutamate <=> CoA + N-Acetyl-L-glutamate (R00259, EC 2.3.1.1). Catalysed by glutamate N-acetyltransferase / amino-acid N-acetyltransferase: BW16_05965.
2) N-Acetyl-L-glutamate <=> N-Acetyl-L-glutamate 5-phosphate. ATP + N-Acetyl-L-glutamate <=> ADP + N-Acetyl-L-glutamate 5-phosphate (R02649, EC 2.7.2.8). Catalysed by acetylglutamate kinase: BW16_05970.
3) N-Acetyl-L-glutamate 5-phosphate <=> N-Acetyl-L-glutamate 5-semialdehyde. N-Acetyl-L-glutamate 5-semialdehyde + Orthophosphate + NADP+ <=> N-Acetyl-L-glutamate 5-phosphate + NADPH + H+ (R03443, EC 1.2.1.38). Catalysed by N-acetyl-gamma-glutamyl-phosphate reductase: BW16_05960.
4) N-Acetyl-L-glutamate 5-semialdehyde <=> N-Acetylornithine. N-Acetylornithine + 2-Oxoglutarate <=> N-Acetyl-L-glutamate 5-semialdehyde + L-Glutamate (R02283, EC 2.6.1.11). Catalysed by acetylornithine/N-succinyldiaminopimelate aminotransferase: argD (BW16_05975).
5) N-Acetylornithine <=> L-Ornithine. N-Acetylornithine + H2O <=> Acetate + L-Ornithine (R00669, EC 3.5.1.16). Catalysed by acetylornithine deacetylase: BW16_03390. Alternatively: N-Acetylornithine + L-Glutamate <=> L-Ornithine + N-Acetyl-L-glutamate (R02282, EC 2.3.1.35). Catalysed by glutamate N-acetyltransferase / amino-acid N-acetyltransferase: BW16_05965.

Threonine biosynthesis, aspartate => homoserine => threonine (module M00018, complete in this genome)
1) L-Aspartate <=> 4-Phospho-L-aspartate. Reaction R00480 (BW16_02145, BW16_08765, BW16_13545), as in step 1 of module M00525.
2) 4-Phospho-L-aspartate <=> L-Aspartate 4-semialdehyde. Reaction R02291 (BW16_08760), as in step 2 of module M00525.
3) L-Aspartate 4-semialdehyde <=> L-Homoserine. L-Homoserine + NAD+ <=> L-Aspartate 4-semialdehyde + NADH + H+ (R01773, EC 1.1.1.3). Catalysed by homoserine dehydrogenase: BW16_15610. Alternatively: L-Homoserine + NADP+ <=> L-Aspartate 4-semialdehyde + NADPH + H+ (R01775, EC 1.1.1.3). Catalysed by homoserine dehydrogenase: BW16_15610.
4) L-Homoserine <=> O-Phospho-L-homoserine. ATP + L-Homoserine <=> ADP + O-Phospho-L-homoserine (R01771, EC 2.7.1.39). Catalysed by homoserine kinase: BW16_15600.
5) O-Phospho-L-homoserine <=> L-Threonine. O-Phospho-L-homoserine + H2O <=> L-Threonine + Orthophosphate (R01466, EC 4.2.3.1). Catalysed by threonine synthase: BW16_09510, BW16_15605.

Bacilysin biosynthesis, prephenate => bacilysin (module M00787, complete in this genome)
1) Prephenate <=> 3-[(4R)-4-Hydroxycyclohexa-1,5-dien-1-yl]-2-oxopropanoate. Prephenate <=> 3-[(4R)-4-Hydroxycyclohexa-1,5-dien-1-yl]-2-oxopropanoate + CO2 (R10934, EC 4.1.1.100). Catalysed by prephenate decarboxylase: BW16_18160.
2) 3-[(4R)-4-Hydroxycyclohexa-1,5-dien-1-yl]-2-oxopropanoate <=> 3-[(1E,4R)-4-Hydroxycyclohex-2-en-1-ylidene]-2-oxopropanoate (R11065, EC 5.3.3.19). Catalysed by 3-[(4R)-4-hydroxycyclohexa-1,5-dien-1-yl]-2-oxopropanoate isomerase: BW16_18165.
3) 3-[(1E,4R)-4-Hydroxycyclohex-2-en-1-ylidene]-2-oxopropanoate <=> (3E)-3-[(1R,5R,6S)-5-Hydroxy-7-oxabicyclo[4.1.0]heptan-2-ylidene]-2-oxopropanoate. Reaction R11066.
4) (3E)-3-[(1R,5R,6S)-5-Hydroxy-7-oxabicyclo[4.1.0]heptan-2-ylidene]-2-oxopropanoate <=> 3-[(1R,2S,5R,6S)-5-Hydroxy-7-oxabicyclo[4.1.0]heptan-2-yl]-2-oxopropanoate. (3E)-3-[(1R,5R,6S)-5-Hydroxy-7-oxabicyclo[4.1.0]heptan-2-ylidene]-2-oxopropanoate + NADH + H+ <=> 3-[(1R,2S,5R,6S)-5-Hydroxy-7-oxabicyclo[4.1.0]heptan-2-yl]-2-oxopropanoate + NAD+ (R11067). Catalysed by bacilysin biosynthesis oxidoreductase BacG: BW16_18185.
5) 3-[(1R,2S,5R,6S)-5-Hydroxy-7-oxabicyclo[4.1.0]heptan-2-yl]-2-oxopropanoate <=> L-Dihydroanticapsin. 3-[(1R,2S,5R,6S)-5-Hydroxy-7-oxabicyclo[4.1.0]heptan-2-yl]-2-oxopropanoate + L-Phenylalanine <=> L-Dihydroanticapsin + Phenylpyruvate (R11068). Catalysed by bacilysin biosynthesis transaminase BacF: BW16_18180.
6) L-Dihydroanticapsin <=> L-Anticapsin. L-Dihydroanticapsin + NAD+ <=> L-Anticapsin + NADH + H+ (R10917, EC 1.1.1.385). Catalysed by dihydroanticapsin dehydrogenase: BW16_18170.
7) L-Anticapsin <=> Bacilysin. L-Anticapsin + L-Alanine + ATP <=> Bacilysin + Orthophosphate + ADP (R11064, EC 6.3.2.49). Catalysed by L-alanine-L-anticapsin ligase: BW16_18175.

Guanine ribonucleotide biosynthesis, IMP => GDP,GTP (module M00050, complete in this genome)
1) IMP <=> Xanthosine 5'-phosphate. IMP + NAD+ + H2O <=> Xanthosine 5'-phosphate + NADH + H+ (R01130, EC 1.1.1.205). Catalysed by IMP dehydrogenase: BW16_00075.
2) Xanthosine 5'-phosphate <=> GMP. ATP + Xanthosine 5'-phosphate + Ammonia <=> AMP + Diphosphate + GMP (R01230, EC 6.3.5.2). Catalysed by GMP synthase (glutamine-hydrolysing): BW16_03185. Alternatively: ATP + Xanthosine 5'-phosphate + L-Glutamine + H2O <=> AMP + Diphosphate + GMP + L-Glutamate (R01231, EC 6.3.5.2). Catalysed by GMP synthase (glutamine-hydrolysing): BW16_03185.
3) GMP <=> GDP. ATP + GMP <=> ADP + GDP (R00332, EC 2.7.4.8). Catalysed by guanylate kinase: BW16_08200.
4) GDP <=> GTP. ATP + GDP <=> ADP + GTP (R00330, EC 2.7.4.6). Catalysed by nucleoside-diphosphate kinase: BW16_10930.

Pyrimidine ribonucleotide biosynthesis, UMP => UDP/UTP,CDP/CTP (module M00052, complete in this genome)
1) UMP <=> UDP. ATP + UMP <=> ADP + UDP (R00158, EC 2.7.4.22). Catalysed by uridylate kinase: pyrH (BW16_08615).
2) UDP <=> UTP. ATP + UDP <=> ADP + UTP (R00156, EC 2.7.4.6). Catalysed by nucleoside-diphosphate kinase: BW16_10930.
3) UTP <=> CTP. ATP + UTP + Ammonia <=> ADP + Orthophosphate + CTP (R00571, EC 6.3.4.2). Catalysed by CTP synthase: BW16_17845. Alternatively: ATP + UTP + L-Glutamine + H2O <=> ADP + Orthophosphate + CTP + L-Glutamate (R00573, EC 6.3.4.2). Catalysed by CTP synthase: BW16_17845.
4) CTP <=> CDP. ATP + CDP <=> ADP + CTP (R00570, EC 2.7.4.6). Catalysed by nucleoside-diphosphate kinase: BW16_10930.

Pentose phosphate pathway, oxidative phase, glucose-6P => ribulose-5P (module M00006, complete in this genome)
1) beta-D-Glucose 6-phosphate <=> D-Glucono-1,5-lactone 6-phosphate. beta-D-Glucose 6-phosphate + NADP+ <=> D-Glucono-1,5-lactone 6-phosphate + NADPH + H+ (R02736, EC 1.1.1.363, 1.1.1.49). Catalysed by glucose-6-phosphate 1-dehydrogenase: BW16_11500. Alternatively: beta-D-Glucose 6-phosphate + NAD+ <=> D-Glucono-1,5-lactone 6-phosphate + NADH + H+ (R10907, EC 1.1.1.363, 1.1.1.388). Catalysed by glucose-6-phosphate 1-dehydrogenase: BW16_11500; NAD+ dependent glucose-6-phosphate dehydrogenase: BW16_14380.
2) D-Glucono-1,5-lactone 6-phosphate <=> 6-Phospho-D-gluconate. D-Glucono-1,5-lactone 6-phosphate + H2O <=> 6-Phospho-D-gluconate (R02035, EC 3.1.1.31). Catalysed by 6-phosphogluconolactonase: BW16_13385.
3) 6-Phospho-D-gluconate <=> D-Ribulose 5-phosphate. 6-Phospho-D-gluconate + NADP+ <=> D-Ribulose 5-phosphate + CO2 + NADPH + H+ (R01528, EC 1.1.1.44). Catalysed by 6-phosphogluconate dehydrogenase: BW16_11540. Alternatively: 6-Phospho-D-gluconate + NAD+ <=> D-Ribulose 5-phosphate + CO2 + NADH + H+ (R10221, EC 1.1.1.343). Catalysed by 6-phosphogluconate dehydrogenase: BW16_11540.

NAD biosynthesis, aspartate => quinolinate => NAD (module M00115, complete in this genome)
1) L-Aspartate <=> Iminoaspartate. L-Aspartate + Oxygen <=> Iminoaspartate + Hydrogen peroxide (R00481, EC 1.4.3.16). Catalysed by L-aspartate oxidase: BW16_13145.
2) Iminoaspartate <=> Quinolinate. Quinolinate + 2 H2O + Orthophosphate <=> Iminoaspartate + Glycerone phosphate (R04292, EC 2.5.1.72). Catalysed by quinolinate synthase: BW16_13135.
3) Quinolinate <=> Nicotinate D-ribonucleotide. Nicotinate D-ribonucleotide + Diphosphate + CO2 <=> Quinolinate + 5-Phospho-alpha-D-ribose 1-diphosphate (R03348, EC 2.4.2.19). Catalysed by nicotinate-nucleotide pyrophosphorylase (carboxylating): BW16_13140.
4) Nicotinate D-ribonucleotide <=> Deamino-NAD+. ATP + Nicotinate D-ribonucleotide <=> Diphosphate + Deamino-NAD+ (R03005, EC 2.7.7.18). Catalysed by nicotinate-nucleotide adenylyltransferase: BW16_12420.
5) Deamino-NAD+ <=> NAD+. ATP + Deamino-NAD+ + Ammonia <=> AMP + Diphosphate + NAD+ (R00189, EC 6.3.1.5). Catalysed by NAD+ synthase: BW16_01810.

Pantothenate biosynthesis, valine/L-aspartate => pantothenate (module M00119, complete in this genome)
1) L-Valine <=> 3-Methyl-2-oxobutanoic acid. Reaction R01214 (BW16_13375, BW16_18550), as in step 5 of module M00019.
2) 3-Methyl-2-oxobutanoic acid <=> 2-Dehydropantoate. 5,10-Methylenetetrahydrofolate + 3-Methyl-2-oxobutanoic acid + H2O <=> Tetrahydrofolate + 2-Dehydropantoate (R01226, EC 2.1.2.11). Catalysed by 3-methyl-2-oxobutanoate hydroxymethyltransferase: BW16_10780.
3) 2-Dehydropantoate <=> (R)-Pantoate. (R)-Pantoate + NADP+ <=> 2-Dehydropantoate + NADPH + H+ (R02472, EC 1.1.1.169). Catalysed by 2-dehydropantoate 2-reductase: BW16_07875.
4) New starting compound: L-Aspartate <=> beta-Alanine. L-Aspartate <=> beta-Alanine + CO2 (R00489, EC 4.1.1.11). Catalysed by aspartate 1-decarboxylase: BW16_10770.
5) (R)-Pantoate + beta-Alanine <=> Pantothenate. ATP + (R)-Pantoate + beta-Alanine <=> AMP + Diphosphate + Pantothenate (R02473, EC 6.3.2.1). Catalysed by pantoate--beta-alanine ligase: BW16_10775.

Pentose phosphate pathway, non-oxidative phase, fructose-6P => ribose-5P (module M00007, complete in this genome)
1) D-Fructose 6-phosphate + D-Glyceraldehyde 3-phosphate <=> D-Erythrose 4-phosphate + D-Xylulose 5-phosphate (R01067, EC 2.2.1.1). Catalysed by transketolase: BW16_09315, BW16_12510, BW16_12515.
2) D-Erythrose 4-phosphate + D-Fructose 6-phosphate <=> Sedoheptulose 7-phosphate + D-Glyceraldehyde 3-phosphate. Sedoheptulose 7-phosphate + D-Glyceraldehyde 3-phosphate <=> D-Erythrose 4-phosphate + D-Fructose 6-phosphate (R08575, EC 2.2.1.2). Catalysed by transaldolase: BW16_17825.
3) Sedoheptulose 7-phosphate + D-Glyceraldehyde 3-phosphate <=> D-Ribose 5-phosphate + D-Xylulose 5-phosphate (R01641, EC 2.2.1.1). Catalysed by transketolase: BW16_09315, BW16_12510, BW16_12515.
4) D-Xylulose 5-phosphate <=> D-Ribulose 5-phosphate. D-Ribulose 5-phosphate <=> D-Xylulose 5-phosphate (R01529, EC 5.1.3.1). Catalysed by ribulose-phosphate 3-epimerase: BW16_08255.
5) D-Ribulose 5-phosphate <=> D-Ribose 5-phosphate. D-Ribose 5-phosphate <=> D-Ribulose 5-phosphate (R01056, EC 5.3.1.6). Catalysed by ribose 5-phosphate isomerase B: BW16_17740.

Coenzyme A biosynthesis, pantothenate => CoA (module M00120, complete in this genome)
1) Pantothenate <=> D-4'-Phosphopantothenate. ATP + Pantothenate <=> ADP + D-4'-Phosphopantothenate (R03018, EC 2.7.1.33). Catalysed by type I pantothenate kinase: BW16_11435; type III pantothenate kinase: BW16_00430.
2) D-4'-Phosphopantothenate <=> (R)-4'-Phosphopantothenoyl-L-cysteine. CTP + D-4'-Phosphopantothenate + L-Cysteine <=> CMP + Diphosphate + (R)-4'-Phosphopantothenoyl-L-cysteine (R04231, EC 6.3.2.5). Catalysed by phosphopantothenoylcysteine decarboxylase / phosphopantothenate---cysteine ligase: BW16_08210.
3) (R)-4'-Phosphopantothenoyl-L-cysteine <=> Pantetheine 4'-phosphate. (R)-4'-Phosphopantothenoyl-L-cysteine <=> Pantetheine 4'-phosphate + CO2 (R03269, EC 4.1.1.36). Catalysed by phosphopantothenoylcysteine decarboxylase / phosphopantothenate---cysteine ligase: BW16_08210.
4) Pantetheine 4'-phosphate <=> Dephospho-CoA. ATP + Pantetheine 4'-phosphate <=> Diphosphate + Dephospho-CoA (R03035, EC 2.7.7.3). Catalysed by pantetheine-phosphate adenylyltransferase: BW16_07830.
5) Dephospho-CoA <=> CoA. ATP + Dephospho-CoA <=> ADP + CoA (R00130, EC 2.7.1.24). Catalysed by dephospho-CoA kinase: BW16_13750.

Galacturonate degradation, bacteria, galacturonate => pyruvate + glyceraldehyde-3P (module M00631, complete in this genome)
1) D-Galacturonate <=> D-Tagaturonate (R01983, EC 5.3.1.12). Catalysed by glucuronate isomerase: BW16_16105.
2) D-Tagaturonate <=> D-Altronate. D-Altronate + NAD+ <=> D-Tagaturonate + NADH + H+ (R02555, EC 1.1.1.58). Catalysed by tagaturonate reductase: BW16_16095.
3) D-Altronate <=> 2-Dehydro-3-deoxy-D-gluconate. D-Altronate <=> 2-Dehydro-3-deoxy-D-gluconate + H2O (R01540, EC 4.2.1.7). Catalysed by altronate hydrolase: BW16_16090.
